ecModel (SysBioChalmers/EnzymeConstrained_humanModels): Lipoic acid metabolism
Organism: Homo sapiens
7 reactions and 3 genes.

1. (No1)
   ATP [cytosol] + lipoic acid [cytosol] + 1.4172e-07 prot_Q9Y234 [extracellular] => lipoyl-AMP [cytosol] + PPi [cytosol]
   Genes: LIPT1

2. (arm)
   2 H+ + octanoyl-[ACP] + 2 PAPS + 2 SAM => pmet_HMR_6400  (cytosol)
   Genes: LIAS or LIPT2

3. (No1)
   pmet_HMR_6400 [cytosol] + 1.213e-06 prot_O43766 [extracellular] => 2 5-deoxyadenosine [cytosol] + lipoyl-[ACP] [cytosol] + 2 methionine [cytosol] + 2 PAP [cytosol]
   Genes: LIAS

4. (No1)
   apoA1 [cytosol] + lipoyl-[ACP] [cytosol] + 0.0013889 prot_A6NK58 [extracellular] => [ACP] [cytosol] + N6-(lipoyl)lysine [cytosol]
   Genes: LIPT2

5. (No2)
   pmet_HMR_6400 [cytosol] + 0.0013889 prot_A6NK58 [extracellular] => 2 5-deoxyadenosine [cytosol] + lipoyl-[ACP] [cytosol] + 2 methionine [cytosol] + 2 PAP [cytosol]
   Genes: LIPT2

6. (No1)
   apoA1 [cytosol] + octanoyl-[ACP] [cytosol] + 0.0013889 prot_A6NK58 [extracellular] => [ACP] [cytosol] + N6-(octanoyl)lysine [cytosol]
   Genes: LIPT2

7. (No1)
   N6-(octanoyl)lysine [cytosol] + 2 H+ [cytosol] + 2 PAPS [cytosol] + 2 SAM [cytosol] + 1.213e-06 prot_O43766 [extracellular] => N6-(lipoyl)lysine [cytosol] + 2 5-deoxyadenosine [cytosol] + 2 methionine [cytosol] + 2 PAP [cytosol]
   Genes: LIAS